Phosphatidylethanolamine Biosynthesis PE(14:0/15:0) (SMP0082235, PW083253)

Organism: Bos taurus
Category: Metabolite Pathway / Metabolic
Propagated by homology from SMP0015058

Summary:
Phosphatidylethanolamines (PE) are a class of phospholipids that incorporate a phosphoric acid headgroup into a diacylglycerol backbone. They are the second most abundant phospholipid in eukaryotic cell membranes, and contrary to phosphatidylcholine, it is concentrated with phosphatidylserine in the cell membrane's inner leaflet. In the visualization, all enzymes that are dark green in colour are membrane-localized. The first pathway synthesizes phosphatidylethanolamine from ethanolamine via the Kennedy pathway. First, the cytosol-localized enzyme choline/ethanolamine kinase catalyzes the conversion of choline into phosphocholine. Second, choline-phosphate cytidylyltransferase, localized to the endoplasmic reticulum membrane, catalyzes the conversion of phosphocholine to CDP-choline. Last, choline/ethanolaminephosphotransferase catalyzes phosphatidylcholine biosynthesis from CDP-choline. It requires either magnesium or manganese ions as cofactors. Phosphatidylethanolamine is also synthesized from phosphatidylserine at the mitochondrial inner membrane by phosphatidylserine decarboxylase. Phosphatidylserine, itself, is synthesized using a base-exchange reaction with phosphatidylcholine. This reaction is catalyzed by phosphatidylserine synthase which is located in the endoplasmic reticulum membrane.

Steps:
1. Ethanolamine + Adenosine triphosphate => Adenosine diphosphate + Hydrogen Ion + O-Phosphoethanolamine; catalysed by Choline kinase alpha (CHKA); EC 2.7.1.82
2. Cytidine triphosphate + O-Phosphoethanolamine => CDP-Ethanolamine + Pyrophosphate; catalysed by Ethanolamine-phosphate cytidylyltransferase (PCYT2); EC 2.7.7.14
3. CDP-Ethanolamine + DG(14:0/15:0/0:0) => Cytidine monophosphate + PE(14:0/15:0); catalysed by Ethanolaminephosphotransferase 1 (SELENOI)
4. Transport: PE(14:0/15:0) [Endoplasmic Reticulum Membrane] => PE(14:0/15:0) [Mitochondrial Inner Membrane]
5. PC(14:0/15:0) + L-Serine => Choline + PS(14:0/15:0); catalysed by Phosphatidylserine synthase 1 (PTDSS1); EC 2.7.8.-
6. Transport: PS(14:0/15:0) [Endoplasmic Reticulum Membrane] => PS(14:0/15:0) [Mitochondrial Inner Membrane]
7. PS(14:0/15:0) => PE(14:0/15:0) + Carbon dioxide; catalysed by Phosphatidylserine decarboxylase proenzyme, mitochondrial (PISD)

Linked pathways:
Phosphatidylcholine Biosynthesis via PC(14:0/15:0)

Proteins:
Phosphatidylserine decarboxylase proenzyme, mitochondrial (PISD, Q58DH2); Ethanolamine-phosphate cytidylyltransferase (PCYT2, Q5EA75); Choline kinase alpha (CHKA, F1MI39); Phosphatidylserine synthase 1 (PTDSS1, Q2KHY9); Ethanolaminephosphotransferase 1 (SELENOI, Q17QM4)

Metabolites:
Adenosine diphosphate; Adenosine triphosphate; CDP-Ethanolamine; Carbon dioxide; Choline; Cytidine monophosphate; Cytidine triphosphate; DG(14:0/15:0/0:0); Ethanolamine; Hydrogen Ion; L-Serine; O-Phosphoethanolamine; PC(14:0/15:0); PE(14:0/15:0); PS(14:0/15:0); Pyrophosphate

References:
PMID 19393038, PMID 16305752, PMID 6859873